Transport, Outer Membrane Porin in an organism or community that the file does not name
Subsystem of SRR9205791.asm1 (Gibbons-Lab/2021_microbiome_course_data), a genome-scale metabolic model of an organism or community that the file does not name. It holds 89 reactions and 5 genes.
The model file names no subsystems; reactions are grouped by the subsystem or pathway that their identifiers have in BiGG, VMH, KEGG or MetaCyc, so a group may be only a fragment of its pathway.

- 2',3'-Cyclic AMP [extracellular space] <=> 2',3'-Cyclic AMP [periplasm]. 23cAMP transport via diffusion (extracellular to periplasm), no gene assigned.
- 2',3'-Cyclic CMP [extracellular space] <=> 2',3'-Cyclic CMP [periplasm]. 23cCMP transport via diffusion (extracellular to periplasm), no gene assigned.
- 2',3'-Cyclic GMP [extracellular space] <=> 2',3'-Cyclic GMP [periplasm]. 23cGMP transport via diffusion (extracellular to periplasm), no gene assigned.
- 2',3'-Cyclic UMP [extracellular space] <=> 2',3'-Cyclic UMP [periplasm]. 23cUMP transport via diffusion (extracellular to periplasm), no gene assigned.
- L-alanine-D-glutamate-meso-2,6-diaminoheptanedioate [extracellular space] <=> L-alanine-D-glutamate-meso-2,6-diaminoheptanedioate [periplasm]. LalaDgluMdap (tripeptide) transport via diffusion (extracellular to periplasm), no gene assigned.
- L-alanine-D-glutamate-meso-2,6-diaminoheptanedioate-D-alanine [extracellular space] <=> L-alanine-D-glutamate-meso-2,6-diaminoheptanedioate-D-alanine [periplasm]. LalaDgluMdapDala (pentapeptide) transport via diffusion (extracellular to periplasm), no gene assigned.
- Adenine [extracellular space] <=> Adenine [periplasm]. Adenine transport via diffusion (extracellular to periplasm), no gene assigned.
- L-Alanine [extracellular space] <=> L-Alanine [periplasm]. L-alanine transport via diffusion (extracellular to periplasm), no gene assigned.
- D-Allose [extracellular space] <=> D-Allose [periplasm]. Allose transport via diffusion (extracellular to periplasm), no gene assigned.
- N-Acetyl-D-glucosamine(anhydrous)N-Acetylmuramic acid [extracellular space] <=> N-Acetyl-D-glucosamine(anhydrous)N-Acetylmuramic acid [periplasm]. GlcNAc-anhMurNAc transport via diffusion (extracellular to periplasm), no gene assigned.
- L-Arginine [extracellular space] <=> L-Arginine [periplasm]. L-arginine transport via diffusion (extracellular to periplasm), no gene assigned.
- L-Asparagine [extracellular space] <=> L-Asparagine [periplasm]. L-asparagine transport via diffusion (extracellular to periplasm), no gene assigned.
- Arsenite [extracellular space] <=> Arsenite [periplasm]. Arsenite transport via diffusion (extracellular to periplasm), no gene assigned.
- Cadmium [extracellular space] <=> Cadmium [periplasm]. Cadmium (Cd+2) transport via diffusion (extracellular to periplasm), no gene assigned.
- Choline [extracellular space] <=> Choline [periplasm]. Choline transport via diffusion (extracellular to periplasm), no gene assigned.
- Cellobiose [extracellular space] <=> Cellobiose [periplasm]. Cellobiose transport transport via diffusion extracellular to periplasm, no gene assigned.
- Chloramphenicol [extracellular space] <=> Chloramphenicol [periplasm]. Chloramphenicol transport via diffusion (extracellular to periplasm), no gene assigned.
- CO2 [extracellular space] <=> CO2 [periplasm]. CO2 transport via diffusion (extracellular to periplasm), spontaneous (no gene).
- L-Carnitine [extracellular space] <=> L-Carnitine [periplasm]. L-carnitine transport via diffusion (extracellular to periplasm), no gene assigned.
- DAMP [extracellular space] <=> DAMP [periplasm]. DAMP transport via diffusion (extracellular to periplasm), no gene assigned.
- D Arabinose [extracellular space] <=> D Arabinose [periplasm]. D-arabinose transport via diffusion (extracellular to periplasm), no gene assigned.
- Decanoate (n-C10:0) [extracellular space] <=> Decanoate (n-C10:0) [periplasm]. Decanoate transport via diffusion (extracellular to periplasm), no gene assigned.
- DCMP [extracellular space] <=> DCMP [periplasm]. DCMP transport via diffusion (extracellular to periplasm), no gene assigned.
- DGMP [extracellular space] <=> DGMP [periplasm]. DGMP transport via diffusion (extracellular to periplasm), no gene assigned.
- DIMP C10H12N4O7P [extracellular space] <=> DIMP C10H12N4O7P [periplasm]. DIMP transport via diffusion (extracellular to periplasm), no gene assigned.
- Doxorubicin [extracellular space] <=> Doxorubicin [periplasm]. Doxorubicin transport via diffusion (extracellular to periplasm), no gene assigned.
- Deoxyribose [extracellular space] <=> Deoxyribose [periplasm]. Deoxyribose transport via diffusion extracellular to periplasm, no gene assigned.
- DTMP [extracellular space] <=> DTMP [periplasm]. DTMP transport via diffusion (extracellular to periplasm), no gene assigned.
- DUMP [extracellular space] <=> DUMP [periplasm]. DUMP transport via diffusion (extracellular to periplasm), no gene assigned.
- D-Lactate [extracellular space] <=> D-Lactate [periplasm]. D-lactate transport via diffusion (extracellular to periplasm), no gene assigned.
- Fe2+ [extracellular space] <=> Fe2+ [periplasm]. Iron (II) transport via diffusion (extracellular to periplasm), encoded by k141_26_10.
- D-Fructose [extracellular space] <=> D-Fructose [periplasm]. D-fructose transport via diffusion (extracellular to periplasm), no gene assigned.
- L-Fucose [extracellular space] <=> L-Fucose [periplasm]. L-fucose transport via diffusion (extracellular to periplasm), no gene assigned.
- Fusidic acid [extracellular space] <=> Fusidic acid [periplasm]. Fusidic acid transport via diffusion (extracellular to periplasm), no gene assigned.
- Glycerophosphoglycerol [extracellular space] <=> Glycerophosphoglycerol [periplasm]. Glycerophoglycerol transport via diffusion (extracellular to periplasm), no gene assigned.
- Beta D-Galactose [extracellular space] <=> Beta D-Galactose [periplasm]. Beta D-galactose transport via diffusion (extracellular to periplasm), no gene assigned.
- D-Galactarate [extracellular space] <=> D-Galactarate [periplasm]. D-galactarte transport via diffusion (extracellular to periplasm), no gene assigned.
- D-Glucuronate [extracellular space] <=> D-Glucuronate [periplasm]. D-glucuronat transport via diffusion (extracellular to periplasm), no gene assigned.
- L-Glutamine [extracellular space] <=> L-Glutamine [periplasm]. L-glutamine transport via diffusion (extracellular to periplasm), no gene assigned.
- L-Glutamate [extracellular space] <=> L-Glutamate [periplasm]. L-glutamate transport via diffusion (extracellular to periplasm), no gene assigned.
- Glycine betaine [extracellular space] <=> Glycine betaine [periplasm]. Glycine betaine transport via diffusion (extracellular to periplasm), no gene assigned.
- Glycolate [extracellular space] <=> Glycolate [periplasm]. Glycolate transport via diffusion (extracellular to periplasm), no gene assigned.
- Hydrogen peroxide [extracellular space] <=> Hydrogen peroxide [periplasm]. Hydrogen peroxide transport via diffusion (external), spontaneous (no gene).
- H2O [extracellular space] <=> H2O [periplasm]. H2O transport via diffusion (extracellular to periplasm), spontaneous (no gene).
- Hydrogen sulfide [extracellular space] <=> Hydrogen sulfide [periplasm]. H2s transport via diffusion (extracellular to periplasm), no gene assigned.
- Hydrogen [extracellular space] <=> Hydrogen [periplasm]. Hydrogen transport via diffusion (extracellular to periplasm), encoded by k141_56_29 and k141_56_31.
- L-Histidine [extracellular space] <=> L-Histidine [periplasm]. L-histidine transport via diffusion (extracellular to periplasm), no gene assigned.
- Hexanoate (n-C6:0) [extracellular space] <=> Hexanoate (n-C6:0) [periplasm]. Hexanoate transport via diffusion (extracellular to periplasm), no gene assigned.
- L-Isoleucine [extracellular space] <=> L-Isoleucine [periplasm]. L-isoleucine transport via diffusion (extracellular to periplasm), no gene assigned.
- IMP [extracellular space] <=> IMP [periplasm]. IMP transport via diffusion (extracellular to periplasm), no gene assigned.
- Indole [extracellular space] <=> Indole [periplasm]. Indole transport via diffusion (extracellular to periplasm), no gene assigned.
- L-alanine-D-glutamate [extracellular space] <=> L-alanine-D-glutamate [periplasm]. L-alanyl-D-glutamate transport via diffusion (extracellular to periplasm), no gene assigned.
- L-alanine-L-glutamate [extracellular space] <=> L-alanine-L-glutamate [periplasm]. L-alanyl-L-glutamate transport via diffusion (extracellular to periplasm), no gene assigned.
- L-Leucine [extracellular space] <=> L-Leucine [periplasm]. L-leucine transport via diffusion (extracellular to periplasm), no gene assigned.
- L-Lyxose [extracellular space] <=> L-Lyxose [periplasm]. L-Lyxose transport via diffusion (extracellular to periplasm), no gene assigned.
- L-Lactate [extracellular space] <=> L-Lactate [periplasm]. L-lactate transport via diffusion (extracellular to periplasm), no gene assigned.
- D-Mannose [extracellular space] <=> D-Mannose [periplasm]. D-mannose transport via diffusion (extracellular to periplasm), no gene assigned.
- Methanol [extracellular space] <=> Methanol [periplasm]. Methanol transport via diffusion (extracellular to periplasm), spontaneous (no gene).
- L-Methionine [extracellular space] <=> L-Methionine [periplasm]. L-methionine transport via diffusion (extracellular to periplasm), no gene assigned.
- Magnesium [extracellular space] <=> Magnesium [periplasm]. Magnesium (Mg+2) transport via diffusion (extracellular to periplasm), encoded by k141_20_19.
- Ammonium [extracellular space] <=> Ammonium [periplasm]. Ammonia transport via diffusion (extracellular to periplasm), spontaneous (no gene).
- Nitrite [extracellular space] <=> Nitrite [periplasm]. Nitrite transport via diffusion (extracellular to periplasm), no gene assigned.
- Nitrate [extracellular space] <=> Nitrate [periplasm]. Nitrate transport via diffusion (extracellular to periplasm), no gene assigned.
- O2 [extracellular space] <=> O2 [periplasm]. Oxygen transport via diffusion (extracellular to periplasm), spontaneous (no gene).
- Octanoate (n-C8:0) [extracellular space] <=> Octanoate (n-C8:0) [periplasm]. Octanoate transport via diffusion (extracellular to periplasm), no gene assigned.
- Ornithine [extracellular space] <=> Ornithine [periplasm]. Ornithine transport via diffusion (extracellular to periplasm), no gene assigned.
- Phenylacetaldehyde [extracellular space] <=> Phenylacetaldehyde [periplasm]. Phenethylacetaldehyde transport via diffusion (extracellular to periplasm), no gene assigned.
- Phenethylamine [extracellular space] <=> Phenethylamine [periplasm]. Phenethylamine transport via diffusion (extracellular to periplasm), no gene assigned.
- L-Prolinylglycine [extracellular space] <=> L-Prolinylglycine [periplasm]. L-Prolinylglycine transport via diffusion (extracellular to periplasm), no gene assigned.
- L-Proline [extracellular space] <=> L-Proline [periplasm]. L-proline transport via diffusion (extracellular to periplasm), no gene assigned.
- D-Ribose [extracellular space] <=> D-Ribose [periplasm]. Ribose transport via diffusion (extracellular to periplasm), no gene assigned.
- L-Rhamnose [extracellular space] <=> L-Rhamnose [periplasm]. L-rhamnose transport via diffusion (extracellular to periplasm), no gene assigned.
- Selenate [extracellular space] <=> Selenate [periplasm]. Selenate transport via diffusion (extracellular to periplasm), no gene assigned.
- L-Serine [extracellular space] <=> L-Serine [periplasm]. L-serine transport via diffusion (extracellular to periplasm), no gene assigned.
- Selenite [extracellular space] <=> Selenite [periplasm]. Selenite transport via diffusion (extracellular to periplasm), no gene assigned.
- Sulfite [extracellular space] <=> Sulfite [periplasm]. Sulfite transport via diffusion (extracellular to periplasm), no gene assigned.
- Sulfate [extracellular space] <=> Sulfate [periplasm]. Sulfate transport via diffusion (extracellular to periplasm), encoded by k141_68_20.
- Sucrose [extracellular space] <=> Sucrose [periplasm]. Sucrose transport transport via diffusion (extracellular to periplasm), no gene assigned.
- Tetrathionate [extracellular space] <=> Tetrathionate [periplasm]. Tetrathionate transport via diffusion extracellular to periplasm, no gene assigned.
- L-Threonine [extracellular space] <=> L-Threonine [periplasm]. L-threonine transport via diffusion (extracellular to periplasm), no gene assigned.
- Trehalose [extracellular space] <=> Trehalose [periplasm]. Trehalose transport via diffusion (extracellular to periplasm), no gene assigned.
- Tetracycline [extracellular space] <=> Tetracycline [periplasm]. Tetracycline transport via diffusion (extracellular to periplasm), no gene assigned.
- UDP-N-acetyl-D-glucosamine [extracellular space] <=> UDP-N-acetyl-D-glucosamine [periplasm]. UDP-N-acetyl-D-glucosamine transport via diffusion (extracellular to periplasm), no gene assigned.
- Urate [extracellular space] <=> Urate [periplasm]. Uric acid transport, no gene assigned.
- Uracil [extracellular space] <=> Uracil [periplasm]. Uracil transport via diffusion (extracellular to periplasm), no gene assigned.
- L-Valine [extracellular space] <=> L-Valine [periplasm]. L-valine transport via diffusion (extracellular to periplasm), no gene assigned.
- Xanthine [extracellular space] <=> Xanthine [periplasm]. Xanthine transport via diffusion (extracellular to periplasm), no gene assigned.
- Xanthosine 5'-phosphate [extracellular space] <=> Xanthosine 5'-phosphate [periplasm]. XMP transport via diffusion (extracellular to periplasm), no gene assigned.
- D-Xylose [extracellular space] <=> D-Xylose [periplasm]. D-xylose transport via diffusion (extracellular to periplasm), no gene assigned.

Genes: k141_26_10, k141_56_29, k141_56_31, k141_20_19, k141_68_20